One subsystem of gapfilled_model (danielriosgarza/state_of_the_art_gapfilling), a genome-scale metabolic model of an organism or community that the file does not name: 10 reactions.
The model file names no subsystems; reactions are grouped by the subsystem or pathway that their identifiers have in BiGG, VMH, KEGG or MetaCyc, so a group may be only a fragment of its pathway.

1. 1-(5-Phospho-D-ribosyl)-ATP:pyrophosphate phosphoribosyl-transferase, EC 2.4.2.17
   ATP + PRPP -> PPi + H+ + Phosphoribosyl-ATP  (cytosol)

2. Phosphoribosyl-ATP pyrophosphohydrolase, EC 3.6.1.31
   H2O + Phosphoribosyl-ATP -> PPi + 2 H+ + Phosphoribosyl-AMP  (cytosol)

3. 1-(5-phospho-D-ribosyl)-AMP 1,6-hydrolase, EC 3.5.4.19
   H2O + Phosphoribosyl-AMP <-> phosphoribosylformiminoaicar-phosphate  (cytosol)

4. N-(5'-Phospho-D-ribosylformimino)-5-amino-1-, EC 5.3.1.16
   H+ + phosphoribosylformiminoaicar-phosphate <-> phosphoribulosylformimino-AICAR-phosphate  (cytosol)

5. Imidazole-glycerol-3-phosphate synthase, EC 2.4.2.-, 4.1.3.-, 4.3.2.10
   L-Glutamine + phosphoribulosylformimino-AICAR-phosphate -> L-Glutamate + 2 H+ + D-erythro-imidazol-glycerol-phosphate + AICAR  (cytosol)

6. 5-Amino-2-oxopentanoate:2-oxoglutarate aminotransferase, EC 2.6.1.9
   2-Oxoglutarate + L-histidinol-phosphate <-> L-Glutamate + imidazole acetol-phosphate  (cytosol)

7. D-erythro-1-(Imidazol-4-yl)glycerol 3-phosphate hydro-lyase, EC 4.2.1.19
   D-erythro-imidazol-glycerol-phosphate -> H2O + imidazole acetol-phosphate  (cytosol)

8. L-Histidinol-phosphate phosphohydrolase, EC 3.1.3.15
   H2O + L-histidinol-phosphate -> Phosphate + L-Histidinol  (cytosol)

9. L-Histidinol:NAD+ oxidoreductase, EC 1.1.1.23
   NAD + L-Histidinol <-> NADH + H+ + L-Histidinal  (cytosol)

10. L-Histidinal:NAD+ oxidoreductase, EC 1.1.1.23
   H2O + NAD + L-Histidinal -> NADH + 2 H+ + L-Histidine  (cytosol)

Subsystem: Histidine metabolism